# Cardiolipin Biosynthesis CL(i-15:0/i-18:0/i-22:0/i-24:0) (SMP0575628)

Organism: Bos taurus
Category: Metabolite Pathway / Metabolic
Propagated by homology from SMP0466025

## Reactions among these elements
1. Dihydroxyacetone phosphate + NADH => Glycerol 3-phosphate + NAD; catalysed by Glycerol-3-phosphate dehydrogenase [NAD(+)], cytoplasmic (GPD1)
2. Isopentadecanoyl-CoA + Glycerol 3-phosphate => Coenzyme A + LysoPA(i-15:0/0:0); catalysed by Glycerol-3-phosphate acyltransferase

## Proteins
Glycerol-3-phosphate dehydrogenase [NAD(+)], cytoplasmic (GPD1, Q5EA88); Glycerol-3-phosphate dehydrogenase [NAD(+)], cytoplasmic (GPD1, Q2HJE6); Phosphatidate cytidylyltransferase 2 (CDS2, A0JNC1); CDP-diacylglycerol--glycerol-3-phosphate 3-phosphatidyltransferase, mitochondrial (PGS1, Q2KJ28); Glycerol-3-phosphate acyltransferase; 1-Acyl-sn-glycerol-3-phosphate acyltransferase epsilon; Phosphatidylglycerophosphatase and protein-tyrosine phosphatase 1; Cardiolipin synthase

## Genes in the diagram
GPAM, AGPAT4, PTPMT1, CRLS1

## Metabolites
CDP-DG(i-15:0/i-18:0); CDP-DG(i-22:0/i-24:0); Coenzyme A; Cytidine monophosphate; Cytidine triphosphate; Dihydroxyacetone phosphate; Glycerol 3-phosphate; Hydrogen Ion; Isooctadecanoyl-CoA; Isopentadecanoyl-CoA; LysoPA(i-15:0/0:0); NAD; NADH; PG(16:0/16:0); Phosphate; Pyrophosphate; Water

## Summary
Cardiolipin (CL) is an important component of the inner mitochondrial membrane where it constitutes about 20% of the total lipid composition. It is essential for the optimal function of numerous enzymes that are involved in mitochondrial energy metabolism (Wikipedia). Cardiolipin biosynthesis occurs mainly in the mitochondria, but there also exists an alternative synthesis route for CDP-diacylglycerol that takes place in the endoplasmic reticulum. This second route may supplement this pathway. All membrane-localized enzymes are coloured dark green in the image. First, dihydroxyacetone phosphate (or glycerone phosphate) from glycolysis is used by the cytosolic enzyme glycerol-3-phosphate dehydrogenase [NAD(+)] to synthesize sn-glycerol 3-phosphate. Second, the mitochondrial outer membrane enzyme glycerol-3-phosphate acyltransferase esterifies an acyl-group to the sn-1 position of sn-glycerol 3-phosphate to form 1-acyl-sn-glycerol 3-phosphate (lysophosphatidic acid or LPA). Third, the enzyme 1-acyl-sn-glycerol-3-phosphate acyltransferase converts LPA into phosphatidic acid (PA or 1,2-diacyl-sn-glycerol 3-phosphate) by esterifying an acyl-group to the sn-2 position of the glycerol backbone. PA is then transferred to the inner mitochondrial membrane to continue cardiolipin synthesis. Fourth, magnesium-dependent phosphatidate cytidylyltransferase catalyzes the conversion of PA into CDP-diacylglycerol. Fifth, CDP-diacylglycerol--glycerol-3-phosphate 3-phosphatidyltransferase synthesizes phosphatidylglycerophosphate (PGP). Sixth, phosphatidylglycerophosphatase and protein-tyrosine phosphatase dephosphorylates PGP to form phosphatidylglycerol (PG). Last, cardiolipin synthase catalyzes the synthesis of cardiolipin by transferring a phosphatidyl group from a second CDP-diacylglycerol to PG. It requires a divalent metal cation cofactor.

## References
PMID 16305752, PMID 16276094, PMID 19393038